# De Novo Triacylglycerol Biosynthesis TG(22:0/22:6(4Z,7Z,10Z,13Z,16Z,19Z)/14:1(9Z)) (PW155251)

Organism: Bos taurus
Category: Metabolic
Propagated by homology from PW020927

## Summary
A triglyceride (TG, triacylglycerol, TAG, or triacylglyceride) is an ester derived from glycerol and three fatty acids. Triglycerides are the main constituents of body fat in humans and other animals, as well as vegetable fat. They are also present in the blood to enable the bidirectional transference of adipose fat and blood glucose from the liver, and are a major component of human skin oils. (Wikipedia) De novo biosynthesis of triglycerides is also known as the phosphatidic acid pathway, and it is mainly associated with the liver and adipose tissue. All membrane-localized enzymes are coloured dark green in the image. First, dihydroxyacetone phosphate (or glycerone phosphate) from glycolysis is used by the cytosolic enzyme glycerol-3-phosphate dehydrogenase [NAD(+)] to synthesize sn-glycerol 3-phosphate. Second, the mitochondrial outer membrane enzyme glycerol-3-phosphate acyltransferase esterifies an acyl-group to the sn-1 position of sn-glycerol 3-phosphate to form 1-acyl-sn-glycerol 3-phosphate (lysophosphatidic acid or LPA). The next three steps are localized to the endoplasmic reticulum membrane. The enzyme 1-acyl-sn-glycerol-3-phosphate acyltransferase converts LPA into phosphatidic acid (1,2-diacyl-sn-glycerol 3-phosphate) by esterifying an acyl-group to the sn-2 position of the glycerol backbone. Next, magnesium-dependent phosphatidate phosphatase catalyzes the conversion of phosphatidic acid into diacylglycerol. Last, the enzyme diacylglycerol O-acyltransferase synthesizes triacylglycerol from diacylglycerol and a fatty acyl-CoA.

## Proteins
Glycerol-3-phosphate dehydrogenase [NAD(+)], cytoplasmic (GPD1, Q5EA88)

## Metabolites
Coenzyme A; DG(22:0/22:6(4Z,7Z,10Z,13Z,16Z,19Z)/0:0); Dihydroxyacetone phosphate; Docosahexaenoyl-CoA; Docosanoyl-CoA; Glycerol 3-phosphate; Hydrogen Ion; LysoPA(22:0/0:0); Myristoleoyl-CoA; NAD; NADH; PA(22:0/22:6(4Z,7Z,10Z,13Z,16Z,19Z)); Phosphate; TG(22:0/22:6(4Z,7Z,10Z,13Z,16Z,19Z)/14:1(9Z)); Water

## Reactions among these elements
1. Dihydroxyacetone phosphate + NADH => Glycerol 3-phosphate + NAD; enzyme: Glycerol-3-phosphate dehydrogenase [NAD(+)], cytoplasmic (GPD1)
2. Docosanoyl-CoA + Glycerol 3-phosphate => Coenzyme A + LysoPA(22:0/0:0); enzyme: Glycerol-3-phosphate acyltransferase (GNPAT)
3. LysoPA(22:0/0:0) + Docosahexaenoyl-CoA => Coenzyme A + PA(22:0/22:6(4Z,7Z,10Z,13Z,16Z,19Z)); enzyme: 1-Acyl-sn-glycerol-3-phosphate acyltransferase (AGPAT1)
4. PA(22:0/22:6(4Z,7Z,10Z,13Z,16Z,19Z)) + Water => DG(22:0/22:6(4Z,7Z,10Z,13Z,16Z,19Z)/0:0) + Phosphate; enzyme: Phosphatidate phosphatase
5. DG(22:0/22:6(4Z,7Z,10Z,13Z,16Z,19Z)/0:0) + Myristoleoyl-CoA => TG(22:0/22:6(4Z,7Z,10Z,13Z,16Z,19Z)/14:1(9Z)) + Coenzyme A; enzyme: Diacylglycerol O-acyltransferase